Bile acid metabolism in Ruminococcus bromii L2 63
Subsystem of AGORA2 Ruminococcus bromii L2 63, a genome-scale metabolic model of Ruminococcus bromii L2 63, version 2.01. It holds 5 reactions and 2 genes.

1. Glycochenodeoxycholate hydrolysis by bile salt hydrolase (EC 3.5.1.24) (GCDCHOLBHSe)
   glycochenodeoxycholate + H2O => chenodeoxycholate + Glycine + H+  (extracellular space)
   Genes: 657321.5.1954.peg

2. Glycocholate hydrolysis by bile salt hydrolase (EC 3.5.1.24) (GCHOLBHSe)
   glycocholate + H2O => Cholate + Glycine + H+  (extracellular space)
   Genes: 657321.5.1954.peg

3. 12-alpha hydroxysteroid dehydrogenase, NAD+ dependent, cholate specific (12aHSDHe)
   Cholate [extracellular space] + NAD+ [cytosol] <=> 12-Dehydrocholate [extracellular space] + H+ [cytosol] + NADH [cytosol]
   Genes: 657321.5.peg.1202

4. Taurochenodeoxycholate hydrolysis by bile salt hydrolase (EC 3.5.1.24, EC 3.5.1.74) (TCDCHOLBHSe)
   H2O + taurochenodeoxycholate => chenodeoxycholate + H+ + Taurine  (extracellular space)
   Genes: 657321.5.1954.peg

5. Taurocholate hydrolysis by bile salt hydrolase (EC 3.5.1.24) (TCHOLBHSe)
   H2O + taurocholate => Cholate + H+ + Taurine  (extracellular space)
   Genes: 657321.5.1954.peg